Lactobacillus acetotolerans strain UBA4984 (Tjmoutinho/Lactobacillus): Galactose metabolism
Organism: Lactobacillus acetotolerans
6 reactions and 7 genes.
The model file names no subsystems; reactions are grouped by the subsystem or pathway that their identifiers have in BiGG, VMH, KEGG or MetaCyc, so a group may be only a fragment of its pathway.

reaction | equation | compartment | EC | gene rule | PMID
UTP:D-Tagatose 6-phosphate 1-phosphotransferase | UTP + D-Tagatose 6-phosphate <-> UDP + H+ + D-Tagatose 1,6-biphosphate | cytosol | 2.7.1.11 | 1600_._12_._peg_._876 or 1600_._12_._peg_._877 | -
CTP:D-Tagatose 6-phosphate 1-phosphotransferase | CTP + D-Tagatose 6-phosphate <-> H+ + CDP + D-Tagatose 1,6-biphosphate | cytosol | 2.7.1.11 | 1600_._12_._peg_._876 or 1600_._12_._peg_._877 | -
ATP:D-tagatose-6-phosphate 1-phosphotransferase | ATP + D-Tagatose 6-phosphate <-> ADP + H+ + D-Tagatose 1,6-biphosphate | cytosol | 2.7.1.11, 2.7.1.144, 2.7.1.56 | (1600_._12_._peg_._286 and 1600_._12_._peg_._482) or 1600_._12_._peg_._1055 or (1600_._12_._peg_._876 or 1600_._12_._peg_._877) | -
ITP:D-Tagatose 6-phosphate 1-phosphotransferase | ITP + D-Tagatose 6-phosphate <-> H+ + IDP + D-Tagatose 1,6-biphosphate | cytosol | 2.7.1.11 | 1600_._12_._peg_._876 or 1600_._12_._peg_._877 | -
sucrose glucohydrolase | H2O + Sucrose -> D-Glucose + D-Fructose | cytosol | 3.2.1.10, 3.2.1.20, 3.2.1.48 | 1600_._12_._peg_._1246 | -
UTP:alpha-D-galactose-1-phosphate uridylyltransferase | UTP + D-Galactose 1-phosphate <-> PPi + UDP-galactose | cytosol | 2.7.7.10 | 1600_._12_._peg_._493 | -

Genes: 1600_._12_._peg_._876, 1600_._12_._peg_._877, 1600_._12_._peg_._286, 1600_._12_._peg_._482, 1600_._12_._peg_._1055, 1600_._12_._peg_._1246, 1600_._12_._peg_._493